pentose phosphate pathway (non-oxidative branch) in Enterobacter hormaechei
Subsystem of Enterobacter-Hormaechei (paromita98/RECONSTRUCTION-OF-GENOME-SCALE-METABOLIC-MODEL), a genome-scale metabolic model of Enterobacter hormaechei. It holds 13 reactions and 6 genes.

reaction | equation | compartment | EC | gene rule | PMID
D-ribose-5-phosphate aldose-ketose-isomerase | ribose-5-phosphate <-> D-Ribulose5-phosphate | cytosol | 5.3.1.6 | NZ_CP035385_1_3856523_3855876 | -
D-Ribulose-5-phosphate 3-epimerase | D-Ribulose5-phosphate <-> D-Xylulose5-phosphate | cytosol | 5.1.3.1 | NZ_CP035385_1_4407878_4407213 | -
D-Fructose 6-phosphate:D-glyceraldehyde-3-phosphate glycolaldehyde transferase | D-fructose-6-phosphate + Glyceraldehyde3-phosphate <-> D-Xylulose5-phosphate + D-Erythrose4-phosphate | cytosol | 2.2.1.1 | NZ_CP035385_1_3388966_3390948 or NZ_CP035385_1_3865969_3863987 | -
Sedoheptulose-7-phosphate:D-glyceraldehyde-3-phosphate glycolaldehyde transferase | Glyceraldehyde3-phosphate + Sedoheptulose7-phosphate <-> ribose-5-phosphate + D-Xylulose5-phosphate | cytosol | 2.2.1.1 | NZ_CP035385_1_3388966_3390948 or NZ_CP035385_1_3865969_3863987 | -
sedoheptulose-7-phosphate:D-glyceraldehyde-3-phosphate glycolaldehydetransferase | ribose-5-phosphate + Aminofructose 6-phosphate <-> Sedoheptulose7-phosphate + Iminoerythrose 4-phosphate | cytosol | 2.2.1.1 | NZ_CP035385_1_3388966_3390948 or NZ_CP035385_1_3865969_3863987 | -
sedoheptulose-7-phosphate:D-glyceraldehyde-3-phosphate glyceronetransferase | Glyceraldehyde3-phosphate + Sedoheptulose7-phosphate <-> D-fructose-6-phosphate + D-Erythrose4-phosphate | cytosol | 2.2.1.2 | NZ_CP035385_1_3387993_3388940 or NZ_CP035385_1_648376_649326 | -
beta-D-Fructose 6-phosphate:D-glyceraldehyde-3-phosphate glycolaldehyde transferase | Glyceraldehyde3-phosphate + 6-O-phosphonato-beta-D-fructofuranose <-> D-Xylulose5-phosphate + D-Erythrose4-phosphate | cytosol | 2.2.1.1 | NZ_CP035385_1_3388966_3390948 or NZ_CP035385_1_3865969_3863987 | -
D-xylulose-5-phosphate:thiamin diphosphate glycolaldehydetransferase | TPP + D-Xylulose5-phosphate <-> Glyceraldehyde3-phosphate + 2-(1,2-Dihydroxyethyl)-TPP | cytosol | 2.2.1.1 | NZ_CP035385_1_3388966_3390948 or NZ_CP035385_1_3865969_3863987 | -
Sedoheptulose-7-phosphate:D-glyceraldehyde-3-phosphate glycolaldehyde transferase | Glyceraldehyde3-phosphate + Sedoheptulose7-phosphate <-> D-Xylulose5-phosphate + alpha-D-Ribose 5-phosphate | cytosol | 2.2.1.1 | NZ_CP035385_1_3388966_3390948 or NZ_CP035385_1_3865969_3863987 | -
D-ribose-5-phosphate aldose-ketose-isomerase | alpha-D-Ribose 5-phosphate <-> D-Ribulose5-phosphate | cytosol | 5.3.1.6 | NZ_CP035385_1_3856523_3855876 | -
sedoheptulose-7-phosphate:D-glyceraldehyde-3-phosphate glycolaldehydetransferase | Aminofructose 6-phosphate + alpha-D-Ribose 5-phosphate <-> Sedoheptulose7-phosphate + Iminoerythrose 4-phosphate | cytosol | 2.2.1.1 | NZ_CP035385_1_3388966_3390948 or NZ_CP035385_1_3865969_3863987 | -
D-Sedoheptulose-7-phosphate:thiamin diphosphate glycolaldehydetransferase | TPP + Sedoheptulose7-phosphate <-> ribose-5-phosphate + 2-(1,2-Dihydroxyethyl)-TPP | cytosol | 2.2.1.1 | NZ_CP035385_1_3388966_3390948 or NZ_CP035385_1_3865969_3863987 | -
D-Sedoheptulose-7-phosphate:thiamin diphosphate glycolaldehydetransferase | TPP + Sedoheptulose7-phosphate <-> 2-(1,2-Dihydroxyethyl)-TPP + alpha-D-Ribose 5-phosphate | cytosol | 2.2.1.1 | NZ_CP035385_1_3388966_3390948 or NZ_CP035385_1_3865969_3863987 | -